Cardiolipin Biosynthesis CL(16:0/18:1(9Z)/14:0/22:5(7Z,10Z,13Z,16Z,19Z)) (SMP0280531)

Organism: Mus musculus
Category: Metabolite Pathway / Metabolic

Description:
Cardiolipin (CL) is an important component of the inner mitochondrial membrane where it constitutes about 20% of the total lipid composition. It is essential for the optimal function of numerous enzymes that are involved in mitochondrial energy metabolism (Wikipedia). Cardiolipin biosynthesis occurs mainly in the mitochondria, but there also exists an alternative synthesis route for CDP-diacylglycerol that takes place in the endoplasmic reticulum. This second route may supplement this pathway. All membrane-localized enzymes are coloured dark green in the image. First, dihydroxyacetone phosphate (or glycerone phosphate) from glycolysis is used by the cytosolic enzyme glycerol-3-phosphate dehydrogenase [NAD(+)] to synthesize sn-glycerol 3-phosphate. Second, the mitochondrial outer membrane enzyme glycerol-3-phosphate acyltransferase esterifies an acyl-group to the sn-1 position of sn-glycerol 3-phosphate to form 1-acyl-sn-glycerol 3-phosphate (lysophosphatidic acid or LPA). Third, the enzyme 1-acyl-sn-glycerol-3-phosphate acyltransferase converts LPA into phosphatidic acid (PA or 1,2-diacyl-sn-glycerol 3-phosphate) by esterifying an acyl-group to the sn-2 position of the glycerol backbone. PA is then transferred to the inner mitochondrial membrane to continue cardiolipin synthesis. Fourth, magnesium-dependent phosphatidate cytidylyltransferase catalyzes the conversion of PA into CDP-diacylglycerol. Fifth, CDP-diacylglycerol--glycerol-3-phosphate 3-phosphatidyltransferase synthesizes phosphatidylglycerophosphate (PGP). Sixth, phosphatidylglycerophosphatase and protein-tyrosine phosphatase dephosphorylates PGP to form phosphatidylglycerol (PG). Last, cardiolipin synthase catalyzes the synthesis of cardiolipin by transferring a phosphatidyl group from a second CDP-diacylglycerol to PG. It requires a divalent metal cation cofactor.

Reactions among these elements:
1. Dihydroxyacetone phosphate + NADH => Glycerol 3-phosphate + NAD; catalysed by Glycerol-3-phosphate dehydrogenase [NAD(+)], cytoplasmic (Gpd1)
2. LysoPA(16:0/0:0) + Oleoyl-CoA => PA(16:0/18:1(9Z)) + Coenzyme A; catalysed by 1-Acyl-sn-glycerol-3-phosphate acyltransferase epsilon (Agpat5)
3. Cytidine triphosphate + PA(16:0/18:1(9Z)) => Pyrophosphate + CDP-DG(16:0/18:1(9Z)); catalysed by Phosphatidate cytidylyltransferase 2 (Cds2)
4. CDP-DG(16:0/18:1(9Z)) + Glycerol 3-phosphate => PGP(16:0/18:1(9Z)) + Cytidine monophosphate; catalysed by CDP-diacylglycerol--glycerol-3-phosphate 3-phosphatidyltransferase, mitochondrial (Pgs1)

Proteins:
Glycerol-3-phosphate dehydrogenase [NAD(+)], cytoplasmic (Gpd1, P13707); Glycerol-3-phosphate dehydrogenase [NAD(+)], cytoplasmic (Gpd1, Q5DTS5); 1-Acyl-sn-glycerol-3-phosphate acyltransferase epsilon (Agpat5, Q9D1E8); 1-acyl-sn-glycerol-3-phosphate acyltransferase epsilon (Agpat5, Q8CGN6); Phosphatidate cytidylyltransferase 2 (Cds2, Q99L43); Phosphatidate cytidylyltransferase 2 (Cds2, Q6NSU1); CDP-diacylglycerol--glycerol-3-phosphate 3-phosphatidyltransferase, mitochondrial (Pgs1, Q8BHF7); CDP-diacylglycerol--glycerol-3-phosphate 3-phosphatidyltransferase, mitochondrial (Pgs1, Q8R4R7); Phosphatidylglycerophosphatase and protein-tyrosine phosphatase 1 (Ptpmt1, Q66GT5); Phosphatidylglycerophosphatase and protein-tyrosine phosphatase 1 (Ptpmt1, Q9D622); Glycerol-3-phosphate acyltransferase; Cardiolipin synthase

Genes in the diagram:
Gpam, Crls1

Metabolites:
CDP-DG(16:0/18:1(9Z)); Coenzyme A; Cytidine monophosphate; Cytidine triphosphate; Dihydroxyacetone phosphate; Glycerol 3-phosphate; Hydrogen Ion; LysoPA(16:0/0:0); NAD; NADH; Oleoyl-CoA; PA(16:0/18:1(9Z)); PG(16:0/16:0); PGP(16:0/18:1(9Z)); Phosphate; Pyrophosphate; Water

References:
PMID 3027100, PMID 3755721, PMID 3015943, PMID 1721057, PMID 16682971, PMID 16141072